Aminobenzoate degradation in Neisseria meningitidis LNP21362
Subsystem of 1386087.3 (emmamglass/PATHGENN), a genome-scale metabolic model of Neisseria meningitidis LNP21362. It holds 4 reactions and 5 genes.
The model file names no subsystems; reactions are grouped by the subsystem or pathway that their identifiers have in BiGG, VMH, KEGG or MetaCyc, so a group may be only a fragment of its pathway.
Identifiers like vei:Veis_0353 are KEGG genes, often of other species, which seem to stand in for this genome's matching genes.

reaction | equation | compartment | EC | gene rule | PMID
rxn03869_c: Acylamide aminohydrolase | Benzamide + H2O → Benzoate + NH3 | cytosol | 3.5.1.4 | vei:Veis_0353 or lagg:B0E33_10030 | -
rxn03870_c: Nitrile aminohydrolase | Cyanobenzene + 2 H2O ⇌ NH3 + Benzoate | cytosol | 3.5.5.1 | pse:NH8B_1273 | -
rxn00921_c: 4-Hydroxybenzoate Carboxy-Lyase (Phenol-Forming) | 4-Hydroxybenzoate + H+ → Phenol + CO2 | cytosol | 4.1.1.61 | nmh:NMBH4476_1883 | -
rxn03969_c: vanillin:NAD oxidoreductase | Vanillin + H2O + NAD ⇌ Vanillate + NADH + 2 H+ | cytosol | 1.2.1.67 | phr:C6569_00880 | -

Genes: vei:Veis_0353, lagg:B0E33_10030, nmh:NMBH4476_1883, pse:NH8B_1273, phr:C6569_00880